NT5001 (franciscozorrilla/melanie_screen_GEMs): NAD Metabolism
Organism: an organism or community that the file does not name
6 reactions and 5 genes.
The model file names no subsystems; reactions are grouped by the subsystem or pathway that their identifiers have in BiGG, VMH, KEGG or MetaCyc, so a group may be only a fragment of its pathway.

1. Nicotinate-mononucleotide adenylyltransferase, EC 6.3.5.1
   ATP + Deamino-NAD+ + L-Glutamine + H2O → AMP + L-Glutamate + H+ + NAD+ + Diphosphate  (cytosol)
   Genes: NZ_AP025240_1_2357

2. Nicotinate D-ribonucleotide synthase (ATP), EC 2.7.1.173
   ATP + Nicotinate D-ribonucleoside → ADP + H+ + Nicotinate D-ribonucleotide  (cytosol)
   Genes: NZ_AP025240_1_147 or NZ_AP025240_1_148

3. Nicotinamide ribonucleotide phosphohydrolase, EC 3.1.3.5
   H2O + NMN → Phosphate + N Ribosylnicotinamide C11H15N2O5  (cytosol)
   Genes: NZ_AP025240_1_147 or NZ_AP025240_1_148

4. Purine nucleoside phosphorylase, EC 2.4.2.1
   Phosphate + N Ribosylnicotinamide C11H15N2O5 ⇌ H+ + Nicotinamide + Alpha-D-Ribose 1-phosphate  (cytosol)
   Genes: NZ_AP025240_1_1633 or NZ_AP025240_1_3633

5. NMN synthetase, EC 2.4.2.12
   H+ + Nicotinamide + 5-Phospho-alpha-D-ribose 1-diphosphate → NMN + Diphosphate  (cytosol)

6. Nucleotide phosphatase, EC 2.4.2.1
   H+ + Nicotinate + Alpha-D-Ribose 1-phosphate → Phosphate + Nicotinate D-ribonucleoside  (cytosol)
   Genes: NZ_AP025240_1_1633

Genes: NZ_AP025240_1_2357, NZ_AP025240_1_147, NZ_AP025240_1_148, NZ_AP025240_1_1633, NZ_AP025240_1_3633